# Cardiolipin Biosynthesis CL(a-13:0/14:0/i-14:0/i-22:0) (SMP0230767)

Organism: Homo sapiens
Category: Metabolite Pathway / Metabolic

## Summary
Cardiolipin (CL) is an important component of the inner mitochondrial membrane where it constitutes about 20% of the total lipid composition. It is essential for the optimal function of numerous enzymes that are involved in mitochondrial energy metabolism (Wikipedia). Cardiolipin biosynthesis occurs mainly in the mitochondria, but there also exists an alternative synthesis route for CDP-diacylglycerol that takes place in the endoplasmic reticulum. This second route may supplement this pathway. All membrane-localized enzymes are coloured dark green in the image. First, dihydroxyacetone phosphate (or glycerone phosphate) from glycolysis is used by the cytosolic enzyme glycerol-3-phosphate dehydrogenase [NAD(+)] to synthesize sn-glycerol 3-phosphate. Second, the mitochondrial outer membrane enzyme glycerol-3-phosphate acyltransferase esterifies an acyl-group to the sn-1 position of sn-glycerol 3-phosphate to form 1-acyl-sn-glycerol 3-phosphate (lysophosphatidic acid or LPA). Third, the enzyme 1-acyl-sn-glycerol-3-phosphate acyltransferase converts LPA into phosphatidic acid (PA or 1,2-diacyl-sn-glycerol 3-phosphate) by esterifying an acyl-group to the sn-2 position of the glycerol backbone. PA is then transferred to the inner mitochondrial membrane to continue cardiolipin synthesis. Fourth, magnesium-dependent phosphatidate cytidylyltransferase catalyzes the conversion of PA into CDP-diacylglycerol. Fifth, CDP-diacylglycerol--glycerol-3-phosphate 3-phosphatidyltransferase synthesizes phosphatidylglycerophosphate (PGP). Sixth, phosphatidylglycerophosphatase and protein-tyrosine phosphatase dephosphorylates PGP to form phosphatidylglycerol (PG). Last, cardiolipin synthase catalyzes the synthesis of cardiolipin by transferring a phosphatidyl group from a second CDP-diacylglycerol to PG. It requires a divalent metal cation cofactor.

## Proteins
Glycerol-3-phosphate dehydrogenase [NAD(+)], cytoplasmic (GPD1, P21695); 1-Acyl-sn-glycerol-3-phosphate acyltransferase epsilon (AGPAT5, Q9NUQ2); Phosphatidate cytidylyltransferase 2 (CDS2, O95674); CDP-diacylglycerol--glycerol-3-phosphate 3-phosphatidyltransferase, mitochondrial (PGS1, Q32NB8); Phosphatidylglycerophosphatase and protein-tyrosine phosphatase 1 (PTPMT1, Q8WUK0); Cardiolipin synthase (CRLS1, Q9UJA2); Glycerol-3-phosphate acyltransferase

## Genes in the diagram
GPAM

## Metabolites
Anteisotridecanoyl-CoA; CDP-DG(i-14:0/i-22:0); Coenzyme A; Cytidine monophosphate; Cytidine triphosphate; Dihydroxyacetone phosphate; Glycerol 3-phosphate; Hydrogen Ion; LysoPA(a-13:0/0:0); NAD; NADH; PG(16:0/16:0); Phosphate; Pyrophosphate; Tetradecanoyl-CoA ; Water

## Reactions among these elements
1. Dihydroxyacetone phosphate + NADH => Glycerol 3-phosphate + NAD; enzyme: Glycerol-3-phosphate dehydrogenase [NAD(+)], cytoplasmic (GPD1)
2. Anteisotridecanoyl-CoA + Glycerol 3-phosphate => Coenzyme A + LysoPA(a-13:0/0:0); enzyme: Glycerol-3-phosphate acyltransferase (GPAM)

## References
PMID 16678169, PMID 21173190, PMID 22409430, PMID 18238778, PMID 16460752, PMID 24549054, PMID 7772607, PMID 14702039, PMID 17974005